Reactions with no subsystem in Staphylococcus aureus M1405
Subsystem of AGORA2 Staphylococcus aureus M1405, a genome-scale metabolic model of Staphylococcus aureus M1405, version 2.01. It holds 13 reactions and 19 genes.

reaction | equation | compartment | EC | gene rule | PMID
ATP synthase (four protons for one ATP) | ADP [cytosol] + 4 proton [extracellular space] + hydrogenphosphate [cytosol] → ATP [cytosol] + Water [cytosol] + 3 proton [cytosol] | several | 3.6.3.14 | WWQ_RS14305 and unknown genes and WWQ_RS14315 and WWQ_RS14300 and WWQ_RS14310 and WWQ_RS14320 | -
cytochrome oxidase bd (ubiquinol-8: 2 protons) | 2 proton [cytosol] + 0.5 O2 [cytosol] + Ubiquinol-8 [cytosol] → Water [cytosol] + 2 proton [extracellular space] + Ubiquinone-8 [cytosol] | several | 1.10.3.14 | 1169276.3.955.peg or 1169276.3.956.peg | -
hydrogenase (ubiquinone-8: 2 protons) | Hydrogen [cytosol] + 2 proton [cytosol] + Ubiquinone-8 [cytosol] → 2 proton [extracellular space] + Ubiquinol-8 [cytosol] | several | 1.12.99.6 | unknown genes and WWQ_RS08975 and unknown genes | -
NADH dehydrogenase (ubiquinone-8 ) | proton + Nicotinamide adenine dinucleotide - reduced + Ubiquinone-8 → Nicotinamide adenine dinucleotide + Ubiquinol-8 | cytosol | 1.6.5.3 | (WWQ_RS08265 or WWQ_RS08250) or WWQ_RS05890 | -
Nitrate reductase (Ubiquinol-8) | 2 proton [cytosol] + Nitrate [cytosol] + Ubiquinol-8 [cytosol] → Water [cytosol] + 2 proton [extracellular space] + Nitrite [cytosol] + Ubiquinone-8 [cytosol] | several | 1.7.99.4 | 1169276.3.2297_3.peg or 1169276.3.2298_4.peg or 1169276.3.2299_2.peg or 1169276.3.2300_1.peg | -
Cytochrome oxidase, proton pump (Menaquinol) | 4 proton [cytosol] + Menaquinol 8 [cytosol] + 0.5 O2 [cytosol] → Water [cytosol] + 4 proton [extracellular space] + Menaquinone 8 [cytosol] | several | 1.10.3.12 | 1169276.3.927_10.peg or 1169276.3.928_9.peg or 1169276.3.929_11.peg or 1169276.3.930_12.peg | -
NADH dehydrogenase (menaquinone-8 & 0 protons) | proton + Menaquinone 8 + Nicotinamide adenine dinucleotide - reduced → Menaquinol 8 + Nicotinamide adenine dinucleotide | cytosol | 1.6.5.3 | (WWQ_RS08250 or WWQ_RS08265) or WWQ_RS05890 | -
cytochrome oxidase bd (menaquinol-8: 2 protons) | 2 proton [cytosol] + Menaquinol 8 [cytosol] + 0.5 O2 [cytosol] → Water [cytosol] + 2 proton [extracellular space] + Menaquinone 8 [cytosol] | several | 1.10.3.12 | 1169276.3.955.peg or 1169276.3.956.peg | -
bio1 | 0.0079397 10-Formyltetrahydrofolate + 0.0079397 2-Demethylmenaquinone 8 + 0.0079397 5-Methyltetrahydrofolate + 0.0079397 acyl carrier protein + 0.0018061 Peptidoglycan polymer (n subunits) + 0.0079397 Adenosylcobalamin + 0.0018061 Anteisoheptadecanoyllipoteichoic acid (n=24), linked, unsubstituted + 0.0018061 Anteisoheptadecanoyllipoteichoic acid (n=24), linked, N-acetyl-D-glucosamine + 0.0018061 Anteisoheptadecanoyllipoteichoic acid (n=24), linked, D-alanine substituted + 0.0018061 Anteisoheptadecanoyllipoteichoic acid (n=24), linked, glucose substituted + 0.26756 L-alanine + 0.0079397 S-Adenosyl-L-methionine + 0.1934 L-arginine + 0.14833 L-asparagine + 0.14833 L-aspartate + 41.2914 ATP + 0.0079397 calcium(2+) + 0.0079397 Chloride + 0.0085871 cardiolipin (tetraoctadecanoyl, n-C18:0) + 0.0085871 cardiolipin (14-methyl-hexadecanoyl, anteiso-C17) + 0.0085871 cardiolipin (15-methyl-hexadecanoyl, iso-C17) + 0.0079397 Coenzyme A + 0.0079397 Co2+ + 0.026124 CTP + 0.0079397 Cu2+ + 0.056954 L-cysteine + 0.017981 dATP + 0.0088966 dCTP + 0.0088966 dGTP + DNA replication + 0.017981 dTTP + 0.0079397 Flavin adenine dinucleotide oxidized + 0.0079397 Fe2+ + 0.0079397 Fe3+ + 0.261 L-glutamine + 0.261 L-glutamate + 0.40933 Glycine + 0.0018061 glycerol teichoic acid (n=45), linked, unsubstituted + 0.0018061 glycerol teichoic acid (n=45), linked, D-ala substituted + 0.0018061 glycerol teichoic acid (n=45), linked, glucose substituted + 0.0079397 Reduced glutathione + 0.042403 GTP + 41.257 proton + 0.081948 L-histidine + 0.0018061 Isoheptadecanoyllipoteichoic acid (n=24), linked, unsubstituted + 0.0018061 Isoheptadecanoyllipoteichoic acid (n=24), linked, N-acetyl-D-glucosamine + 0.0018061 Isoheptadecanoyllipoteichoic acid (n=24), linked, D-alanine substituted + 0.0018061 Isoheptadecanoyllipoteichoic acid (n=24), linked, glucose substituted + 0.27043 L-isoleucine + 0.0079397 potassium + 0.34746 L-leucine + 0.3237 L-lysine + 0.1135 L-methionine + 0.0079397 magnesium + 0.0079397 Mn2+ + 0.0079397 Menaquinone 8 + 0.0079397 Nicotinamide adenine dinucleotide + 0.0079397 Nicotinamide adenine dinucleotide phosphate + 0.0085871 phosphatidylethanolamine (dioctadecanoyl, n-C18:0) + 0.0085871 Phosphatidylethanolamine (14-methyl-hexadecanoyl, anteiso-C17) + 0.0085871 Phosphatidylethanolamine (15-methyl-hexadecanoyl, iso-C17) + 0.0085871 Phosphatidylglycerol (dioctadecanoyl, n-C18:0) + 0.0085871 Phosphatidylglycerol (14-methyl-hexadecanoyl, anteiso-C17) + 0.0085871 Phosphatidylglycerol (15-methyl-hexadecanoyl, iso-C17) + 0.17619 L-phenylalanine + 0.0079397 Protoheme + 0.16103 L-proline + Protein biosynthesis + 0.0079397 Putrescine + 0.0079397 Pyridoxal 5-phosphate + 0.0079397 Ubiquinone-8 + 0.0079397 Riboflavin + RNA transcription + 0.21675 L-serine + 0.0079397 Siroheme + 0.0079397 sulfate + 0.0079397 Spermidine + 0.0018061 Stearoyllipoteichoic acid (n=24), linked, unsubstituted + 0.0018061 Stearoyllipoteichoic acid (n=24), linked, N-acetyl-D-glucosamine + 0.0018061 Stearoyllipoteichoic acid (n=24), linked, D-alanine substituted + 0.0018061 Stearoyllipoteichoic acid (n=24), linked, glucose substituted + 0.0018061 minor teichoic acid (acetylgalactosamine glucose phosphate, n=30) + 0.001806 teichuronic acid (GlcA + GalNac, 45 repeating unit) + 0.0079397 5,6,7,8-Tetrahydrofolate + 0.0079397 Thiamine diphosphate + 0.18684 L-threonine + 0.054496 L-tryptophan + 0.11104 L-tyrosine + 0.0018061 Undecaprenyl diphosphate + 0.001806 UDP-D-glucuronate + 0.028225 UTP + 0.30772 L-valine + 0.0079397 Zinc → 0.0072242 Peptidoglycan polymer (n-1 subunits) + 41.257 ADP + 0.0079397 apoprotein + Produced biomass + 0.0079397 Cobinamide + 0.0079397 5,6-Dimethylbenzimidazole + 45.354 Water + 41.2491 hydrogenphosphate + 0.1849 Diphosphate | cytosol | - | - | -
Nitrate reductase (Menaquinol-8) | 2 proton [cytosol] + Menaquinol 8 [cytosol] + Nitrate [cytosol] → Water [cytosol] + 2 proton [extracellular space] + Menaquinone 8 [cytosol] + Nitrite [cytosol] | several | 1.7.99.4 | 1169276.3.2297_3.peg or 1169276.3.2298_4.peg or 1169276.3.2299_2.peg or 1169276.3.2300_1.peg | -
Trimethylamine N-oxide reductase (menaquinol 8) | proton + Menaquinol 8 + Trimethylamine N-oxide → Water + Menaquinone 8 + trimethylamine | cytosol | 1.6.6.9 | - | -
NADH dehydrogenase (demethylmenaquinone-8 & 0 protons) | 2-Demethylmenaquinone 8 + proton + Nicotinamide adenine dinucleotide - reduced → 2-Demethylmenaquinol 8 + Nicotinamide adenine dinucleotide | cytosol | 1.6.5.3 | (WWQ_RS08250 or WWQ_RS08265) or WWQ_RS05890 | -
Trimethylamine N-oxide reductase (demethylmenaquinol 8) | 2-Demethylmenaquinol 8 + proton + Trimethylamine N-oxide → 2-Demethylmenaquinone 8 + Water + trimethylamine | cytosol | 1.6.6.9 | - | -

Genes: WWQ_RS14305, WWQ_RS14315, WWQ_RS14300, WWQ_RS14310, WWQ_RS14320, 1169276.3.927_10.peg, 1169276.3.928_9.peg, 1169276.3.929_11.peg, 1169276.3.930_12.peg, 1169276.3.955.peg, 1169276.3.956.peg, WWQ_RS08975, WWQ_RS08250, WWQ_RS08265, WWQ_RS05890, 1169276.3.2297_3.peg, 1169276.3.2298_4.peg, 1169276.3.2299_2.peg, 1169276.3.2300_1.peg